# Cardiolipin Biosynthesis CL(22:5(7Z,10Z,13Z,16Z,19Z)/18:2(9Z,12Z)/22:5(4Z,7Z,10Z,13Z,16Z)/20:5(5Z,8Z,11Z,14Z,17Z)) (SMP0243567)

Organism: Homo sapiens
Category: Metabolite Pathway / Metabolic

## Description
Cardiolipin (CL) is an important component of the inner mitochondrial membrane where it constitutes about 20% of the total lipid composition. It is essential for the optimal function of numerous enzymes that are involved in mitochondrial energy metabolism (Wikipedia). Cardiolipin biosynthesis occurs mainly in the mitochondria, but there also exists an alternative synthesis route for CDP-diacylglycerol that takes place in the endoplasmic reticulum. This second route may supplement this pathway. All membrane-localized enzymes are coloured dark green in the image. First, dihydroxyacetone phosphate (or glycerone phosphate) from glycolysis is used by the cytosolic enzyme glycerol-3-phosphate dehydrogenase [NAD(+)] to synthesize sn-glycerol 3-phosphate. Second, the mitochondrial outer membrane enzyme glycerol-3-phosphate acyltransferase esterifies an acyl-group to the sn-1 position of sn-glycerol 3-phosphate to form 1-acyl-sn-glycerol 3-phosphate (lysophosphatidic acid or LPA). Third, the enzyme 1-acyl-sn-glycerol-3-phosphate acyltransferase converts LPA into phosphatidic acid (PA or 1,2-diacyl-sn-glycerol 3-phosphate) by esterifying an acyl-group to the sn-2 position of the glycerol backbone. PA is then transferred to the inner mitochondrial membrane to continue cardiolipin synthesis. Fourth, magnesium-dependent phosphatidate cytidylyltransferase catalyzes the conversion of PA into CDP-diacylglycerol. Fifth, CDP-diacylglycerol--glycerol-3-phosphate 3-phosphatidyltransferase synthesizes phosphatidylglycerophosphate (PGP). Sixth, phosphatidylglycerophosphatase and protein-tyrosine phosphatase dephosphorylates PGP to form phosphatidylglycerol (PG). Last, cardiolipin synthase catalyzes the synthesis of cardiolipin by transferring a phosphatidyl group from a second CDP-diacylglycerol to PG. It requires a divalent metal cation cofactor.

## Reactions among these elements
1. Dihydroxyacetone phosphate + NADH => Glycerol 3-phosphate + NAD; catalysed by Glycerol-3-phosphate dehydrogenase [NAD(+)], cytoplasmic (GPD1)
2. Clupanodonoyl-CoA + Glycerol 3-phosphate => Coenzyme A + LysoPA(22:5(7Z,10Z,13Z,16Z,19Z)/0:0); catalysed by Glycerol-3-phosphate acyltransferase (GPAM)
3. LysoPA(22:5(7Z,10Z,13Z,16Z,19Z)/0:0) + Linoleoyl-CoA => PA(22:5(7Z,10Z,13Z,16Z,19Z)/18:2(9Z,12Z)) + Coenzyme A; catalysed by 1-Acyl-sn-glycerol-3-phosphate acyltransferase epsilon (AGPAT5)
4. Cytidine triphosphate + PA(22:5(7Z,10Z,13Z,16Z,19Z)/18:2(9Z,12Z)) => Pyrophosphate + CDP-DG(22:5(7Z,10Z,13Z,16Z,19Z)/18:2(9Z,12Z)); catalysed by Phosphatidate cytidylyltransferase 2 (CDS2)
5. CDP-DG(22:5(7Z,10Z,13Z,16Z,19Z)/18:2(9Z,12Z)) + Glycerol 3-phosphate => PGP(22:5(7Z,10Z,13Z,16Z,19Z)/18:2(9Z,12Z)) + Cytidine monophosphate; catalysed by CDP-diacylglycerol--glycerol-3-phosphate 3-phosphatidyltransferase, mitochondrial (PGS1)

## Proteins
Glycerol-3-phosphate dehydrogenase [NAD(+)], cytoplasmic (GPD1, P21695); 1-Acyl-sn-glycerol-3-phosphate acyltransferase epsilon (AGPAT5, Q9NUQ2); Phosphatidate cytidylyltransferase 2 (CDS2, O95674); CDP-diacylglycerol--glycerol-3-phosphate 3-phosphatidyltransferase, mitochondrial (PGS1, Q32NB8); Phosphatidylglycerophosphatase and protein-tyrosine phosphatase 1 (PTPMT1, Q8WUK0); Cardiolipin synthase (CRLS1, Q9UJA2); Glycerol-3-phosphate acyltransferase

## Genes in the diagram
GPAM

## Metabolites
CDP-DG(22:5(7Z,10Z,13Z,16Z,19Z)/18:2(9Z,12Z)); Clupanodonoyl-CoA; Coenzyme A; Cytidine monophosphate; Cytidine triphosphate; Dihydroxyacetone phosphate; Glycerol 3-phosphate; Hydrogen Ion; Linoleoyl-CoA; LysoPA(22:5(7Z,10Z,13Z,16Z,19Z)/0:0); NAD; NADH; PA(22:5(7Z,10Z,13Z,16Z,19Z)/18:2(9Z,12Z)); PG(16:0/16:0); PGP(22:5(7Z,10Z,13Z,16Z,19Z)/18:2(9Z,12Z)); Phosphate; Pyrophosphate; Water

## References
PMID 16678169, PMID 21173190, PMID 22409430, PMID 18238778, PMID 16460752, PMID 24549054, PMID 7772607, PMID 14702039, PMID 17974005